Primary bile acid biosynthesis in Alistipes ihumii AP11
Subsystem of 1211813.139 (emmamglass/ProbioticsAndWomensHealth), a genome-scale metabolic model of Alistipes ihumii AP11. It holds 4 reactions and 2 genes.
The model file names no subsystems; reactions are grouped by the subsystem or pathway that their identifiers have in BiGG, VMH, KEGG or MetaCyc, so a group may be only a fragment of its pathway.
Identifiers like bdo:EL88_06530 are KEGG genes, often of other species, which seem to stand in for this genome's matching genes.

- Glycochenodeoxycholate + H2O ⇌ Glycine + Chenodiol in the cytosol. Glycochenodeoxycholate amidohydrolase (EC 3.5.1.24), encoded by bdo:EL88_06530 or mmed:Mame_02196.
- Glycocholate + H2O ⇌ Cholate + Glycine in the cytosol. Glycocholate amidohydrolase (EC 3.5.1.24), encoded by bdo:EL88_06530 or mmed:Mame_02196.
- Taurocholate + H2O ⇌ Taurine + Cholate in the cytosol. Taurocholate amidohydrolase (EC 3.5.1.24), encoded by bdo:EL88_06530 or mmed:Mame_02196.
- Taurochenodeoxycholate + H2O ⇌ Taurine + Chenodiol in the cytosol. chenodeoxycholoyltaurine amidohydrolase (EC 3.5.1.24, 3.5.1.74), encoded by bdo:EL88_06530 or mmed:Mame_02196.